AGORA 1.03 Bifidobacterium angulatum DSM 20098: Peptide metabolism
Organism: Bifidobacterium angulatum DSM 20098
18 reactions and 2 genes.

1. Hydrolysis of L-alanyl-L-aspartate (ALAASP1c)
   L-alanyl-L-aspartate + H2O <=> L-alanine + L-aspartate(1-)  (cytosol)
   Genes: 518635.5.peg.509 or 518635.5.peg.608

2. Hydrolysis of L-alanyl-L-glutamine (ALAGLN1c)
   L-alanyl-L-glutamine + H2O <=> L-alanine + L-glutamine  (cytosol)
   Genes: 518635.5.peg.509 or 518635.5.peg.608

3. Hydrolysis of L-alanyl-L-glutamate (ALAGLU1c)
   L-alanyl-L-glutamate + H2O <=> L-alanine + L-glutamate(1-)  (cytosol)
   Genes: 518635.5.peg.509 or 518635.5.peg.608

4. Hydrolysis of L-alanylglycine (ALAGLY1c)
   L-alanylglycine + H2O <=> L-alanine + Glycine  (cytosol)
   Genes: 518635.5.peg.509 or 518635.5.peg.608

5. Hydrolysis of L-alanyl-L-histidine (ALAHIS1c)
   L-alanyl-L-histidine + H2O <=> L-alanine + L-histidine  (cytosol)
   Genes: 518635.5.peg.509 or 518635.5.peg.608

6. Hydrolysis of L-alanyl-L-leucine (ALALEU1c)
   L-alanyl-L-leucine + H2O <=> L-alanine + L-leucine  (cytosol)
   Genes: 518635.5.peg.509 or 518635.5.peg.608

7. Hydrolysis of L-alanyl-L-threonine (ALATHR1c)
   L-alanyl-L-threonine + H2O <=> L-alanine + L-threonine  (cytosol)
   Genes: 518635.5.peg.509 or 518635.5.peg.608

8. Hydrolysis of L-methionyl-L-alanine (METALA1c)
   H2O + L-methionyl-L-alanine <=> L-alanine + L-methionine  (cytosol)
   Genes: 518635.5.peg.509 or 518635.5.peg.608

9. Hydrolysis of Glycyl-L-methionine (GLYMET1c)
   Glycyl-L-methionine + H2O <=> Glycine + L-methionine  (cytosol)
   Genes: 518635.5.peg.509 or 518635.5.peg.608

10. Hydrolysis of Glycyl-L-asparagine (GLYASN1c)
   Glycyl-L-asparagine + H2O <=> L-asparagine + Glycine  (cytosol)
   Genes: 518635.5.peg.509 or 518635.5.peg.608

11. Hydrolysis of Glycyl-L-aspartate (GLYASP1c)
   Glycyl-L-aspartate + H2O <=> L-aspartate(1-) + Glycine  (cytosol)
   Genes: 518635.5.peg.509 or 518635.5.peg.608

12. Hydrolysis of Glycyl-L-glutamine (GLYGLN1c)
   Glycyl-L-glutamine + H2O <=> L-glutamine + Glycine  (cytosol)
   Genes: 518635.5.peg.509 or 518635.5.peg.608

13. Hydrolysis of Glycyl-L-glutamate (GLYGLU1c)
   Glycyl-L-glutamate + H2O <=> L-glutamate(1-) + Glycine  (cytosol)
   Genes: 518635.5.peg.509 or 518635.5.peg.608

14. Hydrolysis of Glycylleucine (GLYLEUHYDROc), EC 3.4.11.2
   Glycylleucine + H2O <=> Glycine + L-leucine  (cytosol)
   Genes: 518635.5.peg.509 or 518635.5.peg.608

15. Hydrolysis of Glycylphenylalanine (GLYPHEHYc), EC 3.4.11.2, 3.4.13
   Glycylphenylalanine + H2O <=> Glycine + L-phenylalanine  (cytosol)
   Genes: 518635.5.peg.509 or 518635.5.peg.608

16. Hydrolysis of Prolylglycine (GLYPROPRO1c), EC 3.4.13.18
   Glycylproline + H2O <=> Glycine + L-proline  (cytosol)
   Genes: 518635.5.peg.509 or 518635.5.peg.608

17. Hydrolysis of Glycyl-L-tyrosine (GLYTYR1c)
   Glycyl-L-tyrosine + H2O <=> Glycine + L-tyrosine  (cytosol)
   Genes: 518635.5.peg.509 or 518635.5.peg.608

18. Gly-Cys aminopeptidase (AMPTASEGC)
   Gly-Cys + H2O => L-cysteine + Glycine  (cytosol)
   Genes: 518635.5.peg.509 or 518635.5.peg.608

Genes: 518635.5.peg.509, 518635.5.peg.608